Cardiolipin Biosynthesis CL(15:1(11Z)/15:1(9Z)/20:1(11Z)/22:1(9Z)) (PW012015)

Organism: Saccharomyces cerevisiae S288C
Source: YMDB

Reactions of these enzymes among the pathway's metabolites:
1. PA(15:1(11Z)/15:1(9Z)) + Hydrogen Ion + Cytidine triphosphate => Pyrophosphate + CDP-DG(15:1(11Z)/15:1(9Z)); enzyme: Phosphatidate cytidylyltransferase (CDS1), Phosphatidate cytidylyltransferase, mitochondrial (TAM41)
2. CDP-DG(15:1(11Z)/15:1(9Z)) + Glycerol 3-phosphate => PGP(15:1(11Z)/15:1(9Z)) + Hydrogen Ion + Cytidine monophosphate; enzyme: CDP-diacylglycerol--glycerol-3-phosphate 3-phosphatidyltransferase (PGS1)
3. PGP(15:1(11Z)/15:1(9Z)) + Water => Phosphate + PG(15:1(11Z)/15:1(9Z)); enzyme: Phosphatidylglycerophosphatase GEP4, mitochondrial (GEP4)
4. PG(15:1(11Z)/15:1(9Z)) + CDP-DG(20:1(11Z)/22:1(9Z)) => Cytidine monophosphate + Hydrogen Ion + CL(15:1(11Z)/15:1(9Z)/20:1(11Z)/22:1(9Z)); enzyme: Cardiolipin synthase (CRD1)
5. CL(15:1(11Z)/15:1(9Z)/20:1(11Z)/22:1(9Z)) => 1-MLCL(0:0/16:0/16:0/16:0); enzyme: Cld1p (N1P9W4)
6. 2-MLCL(16:0/16:0/16:0/0:0) => CL(15:1(11Z)/15:1(9Z)/20:1(11Z)/22:1(9Z)); enzyme: Taz1p (N1NWI7)

Proteins:
Probable 1-acyl-sn-glycerol-3-phosphate acyltransferase (SLC1, YDL052C, P33333); Glycerol-3-phosphate O-acyltransferase 1 (GPT1, YBL011W, P32784); Glycerol-3-phosphate O-acyltransferase 2 (GPT2, YKR067W, P36148); Lysophospholipid acyltransferase (ALE1, YOR175C, Q08548); CDP-diacylglycerol--glycerol-3-phosphate 3-phosphatidyltransferase (PGS1, YCL004W, P25578); Phosphatidate cytidylyltransferase (CDS1, YBR029C, P38221); Cardiolipin synthase (CRD1, YDL142C, Q07560); Lipase 5 (TGL5, YOR081C, Q12043); Lipase 4 (TGL4, YKR089C, P36165); Phosphatidylglycerophosphatase GEP4, mitochondrial (GEP4, YHR100C, P38812); Taz1p (N1NWI7); Cld1p (N1P9W4); Mitochondrial distribution and morphology protein 35 (MDM35, YKL053C-A, O60200); Mitochondrial distribution and morphology protein 10 (MDM10, YAL010C, P18409); Maintenance of mitochondrial morphology protein 1 (MMM1, YLL006W, P41800); Mitochondrial distribution and morphology protein 34 (MDM34, YGL219C, P53083); Phosphatidate cytidylyltransferase, mitochondrial (TAM41, YGR046W, P53230); Protein UPS1, mitochondrial (UPS1, YLR193C, Q05776); Lysophosphatidic acid:oleoyl-CoA acyltransferase 1 (LOA1, YPR139C, Q06508); Mitochondrial distribution and morphology protein 12 (MDM12, YOL009C, Q92328)

Metabolites:
Coenzyme A; Glycerol 3-phosphate; Pyrophosphate; LPA(16:0/0:0); Cytidine triphosphate; Palmityl-CoA; Dihydroxyacetone phosphate; Cytidine monophosphate; NADPH; NADP; hexadec-2-enoyl-CoA; palmitoyl-CoA; hydron; water; phosphate; PA(16:0/16:1(9Z)); CL(15:1(11Z)/15:1(9Z)/20:1(11Z)/22:1(9Z)); 1-MLCL(0:0/16:0/16:0/16:0); 2-MLCL(16:0/16:0/16:0/0:0); CDP-DG(15:1(11Z)/15:1(9Z)); CDP-DG(20:1(11Z)/22:1(9Z)); PA(15:1(11Z)/15:1(9Z)); PGP(15:1(11Z)/15:1(9Z)); PG(15:1(11Z)/15:1(9Z)); Glycerone phosphate